VYCS01-draft (chinnyy/Gapseq_sponge_MAGs): menaquinol-11 biosynthesis
Organism: an organism or community that the file does not name
5 reactions and 2 genes.

reaction | equation | compartment | EC | gene rule | PMID
rxn04674_c0: rxn04674 | S-Adenosyl-L-methionine + Demethylphylloquinone → H+ + S-Adenosyl-homocysteine + Vitamin K1 | cytosol | 2.1.1.163 | contig_1_1296458_1297141 | -
rxn08333_c0: 1,4-dihydroxy-2-naphthoate octaprenyltransferase | 1-4-Dihydroxy-2-naphthoate + Farnesylfarnesylgeraniol → CO2 + PPi + 2-Demethylmenaquinol 8 | cytosol | 2.5.1.74 | contig_1_1064901_1065572 | -
rxn08130_c0: S-adenosylmethione:2-demthylmenaquinole methyltransferase (menaquinone 8) | S-Adenosyl-L-methionine + 2-Demethylmenaquinol 8 → H+ + S-Adenosyl-homocysteine + Menaquinol 8 | cytosol | 2.1.1.163 | contig_1_1296458_1297141 | -
rxn13449_c0: 1-4-dihydroxy-2-naphthoate-hexaprenyltransferase | 1-4-Dihydroxy-2-naphthoate + all-trans-Hexaprenyl diphosphate → CO2 + PPi + 2-[(2E,6E,10E,14E,18E)-3,7,11,15,19,23-hexamethyltetracosa-2,6,10,14,18,22-hexaen-1-yl]naphthalene-1,4-diol | cytosol | 2.5.1.74 | contig_1_1064901_1065572 | -
rxn25456_c0: RXN-9220 | S-Adenosyl-L-methionine + 2-[(2E,6E,10E,14E,18E)-3,7,11,15,19,23-hexamethyltetracosa-2,6,10,14,18,22-hexaen-1-yl]naphthalene-1,4-diol → H+ + S-Adenosyl-homocysteine + Menaquinol6 | cytosol | 2.1.1.163 | contig_1_1296458_1297141 | -

Genes: contig_1_1296458_1297141, contig_1_1064901_1065572